cellulose degradation II (fungi) in an organism or community that the file does not name
Subsystem of bin_038 (David-Lee86/min-com-choc), a genome-scale metabolic model of an organism or community that the file does not name. It holds 3 reactions and 12 genes.

- cellulose + H2O → 2 a cellodextrin in the cytosol. 1,4-(1,3,1,4)-beta-D-glucan 4-glucanohydrolase, encoded by (bin_038_contig6_1244394_1244789_+) or (bin_038_contig6_1244854_1245228_+) or (bin_038_contig6_1245239_1245586_+) or (bin_038_contig6_1245624_1246364_+).
- a cellodextrin + H2O → β-D-cellobiose in the cytosol. 1,4-beta-D-glucan cellobiohydrolase, no gene assigned.
- β-D-cellobiose + H2O → 2 D-glucopyranose in the cytosol. beta-glucosidase, encoded by (bin_038_contig24_86006_86551_+) or (bin_038_contig6_1330654_1331634_-) or (bin_038_contig6_1936754_1938097_+) or (bin_038_contig6_1424006_1424299_-) or (bin_038_contig24_86667_87146_+) or (bin_038_contig6_1329056_1330615_-) or (bin_038_contig6_1424337_1425281_-) or (bin_038_contig24_87143_87397_+).